Nitrotoluene degradation in Haemophilus influenzae CGSHiCZ412602
Subsystem of 1295140.4 (emmamglass/Bacterial_Pathogens_GENRE_Database), a genome-scale metabolic model of Haemophilus influenzae CGSHiCZ412602. It holds 4 reactions and 3 genes.
The model file names no subsystems; reactions are grouped by the subsystem or pathway that their identifiers have in BiGG, VMH, KEGG or MetaCyc, so a group may be only a fragment of its pathway.
Identifiers like tas:TASI_0945 are KEGG genes, often of other species, which seem to stand in for this genome's matching genes.

reaction | equation | compartment | EC | gene rule | PMID
rxn07804 | Trinitrotoluene + 2 NADPH + 2 H+ <=> 4-Hydroxylamino-2,6-dinitrotoluene + H2O + 2 NADP | cytosol | 1.-.-.- | tas:TASI_0945 | -
rxn07807 | 2 NADH + 2 H+ + Trinitrotoluene <=> H2O + 2 NAD + 4-Hydroxylamino-2,6-dinitrotoluene | cytosol | 1.-.-.- | tas:TASI_0945 | -
rxn07832 | 2 NADH + 2 H+ + Trinitrotoluene <=> 2-Hydroxylamino-4,6-dinitrotoluene + H2O + 2 NAD | cytosol | 1.-.-.- | tas:TASI_0945 | -
rxn07824 | 2,4-Diamino-6-nitrotoluene <=> 2,4-Diamino-6-hydroxylaminotoluene | cytosol | 1.12.99.6, 1.2.7.1, 1.2.99.2 | mpz:Marpi_1565 or carg:RSJ17_19510 | -

Genes: tas:TASI_0945, mpz:Marpi_1565, carg:RSJ17_19510